AGORA2 Lactobacillus helveticus DPC 4571: NAD metabolism
Organism: Lactobacillus helveticus DPC 4571
8 reactions and 7 genes.
Reactions are grouped by the subsystem they have in other AGORA2 strains.

reaction | equation | compartment | EC | gene rule | PMID
NADK: NAD Kinase | ATP + NAD+ → ADP + H+ + NADP+ | cytoplasm | 2.7.1.23 | 405566.17.peg.737 | -
NADK2: NAD kinase (dTTP) | dTTP + NAD+ → dTDP + H+ + NADP+ | cytoplasm | 2.7.1.23 | 405566.17.peg.737 | -
NNAM: nicotinamidase | H2O + Nicotinamide → Nicotinate + Ammonium | cytoplasm | 3.5.1.19 | 405566.17.peg.985 | -
NAPRT: NAPRTase | H+ + Nicotinate + 5-Phospho-alpha-D-ribose 1-diphosphate → Nicotinate D-ribonucleotide + Diphosphate | cytoplasm | 2.4.2.11 | 405566.17.peg.986 or 405566.17.peg.569 | -
NNATr: Nicotinate-Nucleotide Adenylyltransferase | ATP + H+ + Nicotinate D-ribonucleotide → Deamino-NAD+ + Diphosphate | cytoplasm | 2.7.7.1, 2.7.7.18 | 405566.6.1677.peg | -
NADS1: NAD synthase (nh3) | ATP + Deamino-NAD+ + Ammonium → AMP + H+ + NAD+ + Diphosphate | cytoplasm | 6.3.1.5, 6.3.5.1 | 405566.6.560.peg | -
NNDMBRT: Nicotinate-nucleotide dimethylbenzimidazole phosphoribosyltransferase | 5,6-Dimethylbenzimidazole + Nicotinate D-ribonucleotide → N1-(5-Phospho-alpha-D-ribosyl)-5,6-dimethylbenzimidazole + H+ + Nicotinate | cytoplasm | 2.4.2.21 | - | -
NT5C: Nicotinate D-Ribonucleotide Phosphohydrolase | H2O + Nicotinate D-ribonucleotide → Nicotinate D-ribonucleoside + phosphate | cytoplasm | 3.1.3.-, 3.1.3.5 | 405566.17.peg.1607 | -

Genes: 405566.17.peg.737, 405566.6.560.peg, 405566.17.peg.986, 405566.17.peg.569, 405566.17.peg.985, 405566.6.1677.peg, 405566.17.peg.1607